# Thiamine metabolism - Aliarcobacter butzleri ED-1
KEGG pathway abt00730
Organism: Aliarcobacter butzleri ED-1 (Prokaryotes > Bacteria > Campylobacterota > Aliarcobacter)
Derived from the reference map by orthology, which does not show that the pathway is active here.
Class: Metabolism > Metabolism of cofactors and vitamins

[Thiamine biosynthesis, prokaryotes, AIR (+ DXP/tyrosine) => TMP/TPP (module M00127, partly present)]
Step 1: Sulfur-carrier protein => Adenylyl-[sulfur-carrier protein]. Reaction R07459. No gene is listed for this step.
Step 2: Adenylyl-[sulfur-carrier protein] => Thiocarboxy-[sulfur-carrier protein]. [Enzyme]-S-sulfanylcysteine + Adenylyl-[sulfur-carrier protein] + Reduced acceptor <=> AMP + Thiocarboxy-[sulfur-carrier protein] + [Enzyme]-cysteine + Acceptor (R07461, EC 2.8.1.4). Catalysed by tRNA uracil 4-sulfurtransferase: ABED_1323.
Step 3: New starting compound: L-Tyrosine => Iminoglycine. Reaction R10246. No gene is listed for this step.
Step 4: 1-Deoxy-D-xylulose 5-phosphate + Iminoglycine + Thiocarboxy-[sulfur-carrier protein] => 2-[(2R,5Z)-2-Carboxy-4-methylthiazol-5(2H)-ylidene]ethyl phosphate. 1-Deoxy-D-xylulose 5-phosphate + Iminoglycine + Thiocarboxy-[sulfur-carrier protein] <=> 2-[(2R,5Z)-2-Carboxy-4-methylthiazol-5(2H)-ylidene]ethyl phosphate + Sulfur-carrier protein + 2 H2O (R10247, EC 2.8.1.10). Catalysed by thiazole synthase: ABED_0159.
Step 5: 2-[(2R,5Z)-2-Carboxy-4-methylthiazol-5(2H)-ylidene]ethyl phosphate => 2-(2-Carboxy-4-methylthiazol-5-yl)ethyl phosphate. Reaction R09977. No gene is listed for this step.
Step 6: New starting compound: Aminoimidazole ribotide => 4-Amino-2-methyl-5-(phosphooxymethyl)pyrimidine. Aminoimidazole ribotide + S-Adenosyl-L-methionine <=> 4-Amino-2-methyl-5-(phosphooxymethyl)pyrimidine + 5'-Deoxyadenosine + L-Methionine + Formate + CO (R03472, EC 4.1.99.17). Catalysed by phosphomethylpyrimidine synthase: ABED_0116.
Step 7: 4-Amino-2-methyl-5-(phosphooxymethyl)pyrimidine => 4-Amino-5-hydroxymethyl-2-methylpyrimidine diphosphate. ATP + 4-Amino-2-methyl-5-(phosphooxymethyl)pyrimidine <=> ADP + 4-Amino-5-hydroxymethyl-2-methylpyrimidine diphosphate (R04509, EC 2.7.4.7). Catalysed by hydroxymethylpyrimidine/phosphomethylpyrimidine kinase: ABED_1593.
Step 8: 4-Amino-5-hydroxymethyl-2-methylpyrimidine diphosphate + 2-(2-Carboxy-4-methylthiazol-5-yl)ethyl phosphate => Thiamin monophosphate. 4-Amino-5-hydroxymethyl-2-methylpyrimidine diphosphate + 2-(2-Carboxy-4-methylthiazol-5-yl)ethyl phosphate <=> Thiamin monophosphate + Diphosphate + CO2 (R10712, EC 2.5.1.3). Catalysed by thiamine-phosphate pyrophosphorylase: ABED_0422, ABED_1838.
Step 9: Thiamin monophosphate => Thiamin diphosphate. ATP + Thiamin monophosphate <=> ADP + Thiamin diphosphate (R00617, EC 2.7.4.16). Catalysed by thiamine-monophosphate kinase: ABED_0688.

[Thiamine salvage pathway, HMP/HET => TMP (module M00899, partly present)]
Step 1: 5-(2-Hydroxyethyl)-4-methylthiazole => 4-Methyl-5-(2-phosphooxyethyl)thiazole. Reaction R04448. No gene is listed for this step.
Step 2: New starting compound: 4-Amino-5-hydroxymethyl-2-methylpyrimidine => 4-Amino-2-methyl-5-(phosphooxymethyl)pyrimidine. ATP + 4-Amino-5-hydroxymethyl-2-methylpyrimidine <=> ADP + 4-Amino-2-methyl-5-(phosphooxymethyl)pyrimidine (R03471, EC 2.7.1.49). Catalysed by hydroxymethylpyrimidine/phosphomethylpyrimidine kinase: ABED_1593.
Step 3: 4-Amino-2-methyl-5-(phosphooxymethyl)pyrimidine => 4-Amino-5-hydroxymethyl-2-methylpyrimidine diphosphate. Reaction R04509 (ABED_1593), as in step 7 of module M00127.
Step 4: 4-Amino-5-hydroxymethyl-2-methylpyrimidine diphosphate + 4-Methyl-5-(2-phosphooxyethyl)thiazole => Thiamin monophosphate. 4-Amino-5-hydroxymethyl-2-methylpyrimidine diphosphate + 4-Methyl-5-(2-phosphooxyethyl)thiazole <=> Diphosphate + Thiamin monophosphate (R03223, EC 2.5.1.3). Catalysed by thiamine-phosphate pyrophosphorylase: ABED_0422, ABED_1838.

[Further reactions]
  Thiamin diphosphate => Thiamin triphosphate. Thiamin diphosphate + ADP <=> Thiamin triphosphate + AMP (R11319, EC 2.7.4.3). Catalysed by adenylate kinase: ABED_0726, ABED_0727.
  D-Glyceraldehyde 3-phosphate + Pyruvate => 1-Deoxy-D-xylulose 5-phosphate. Pyruvate + D-Glyceraldehyde 3-phosphate <=> 1-Deoxy-D-xylulose 5-phosphate + CO2 (R05636, EC 2.2.1.7). Catalysed by 1-deoxy-D-xylulose-5-phosphate synthase: ABED_1934.
  [Enzyme]-cysteine + L-Cysteine => [Enzyme]-S-sulfanylcysteine. [Enzyme]-cysteine + L-Cysteine <=> [Enzyme]-S-sulfanylcysteine + L-Alanine (R07460, EC 2.8.1.7). Catalysed by cysteine desulfurase: ABED_0568.
